One subsystem of v1 (niazchebuet/mazie_CH), a genome-scale metabolic model of Zea mays: 34 reactions and 49 genes.
The model file names no subsystems; reactions are grouped by the subsystem or pathway that their identifiers have in BiGG, VMH, KEGG or MetaCyc, so a group may be only a fragment of its pathway.

reaction | equation | compartment | EC | gene rule | PMID
hydrogen-peroxide hydrogen-peroxide oxidoreductase | 2 Hydrogen Peroxide => 2 H2O + Oxygen |  Bundle sheath cytosol | - | LOC542369 or LOC103646324 or LOC100282326 or LOC103646324 or LOC103639279 or LOC103646324 or GRMZM2G316256 or LOC103646324 or GRMZM2G093346 or LOC103646324 or LOC542369 or LOC103646324 or LOC100193965 or LOC103646324 or cat3 or LOC103646324 or LOC103647558 or LOC103646324 or LOC542476 or LOC103646324 or LOC542230 or LOC103646324 or LOC100285887 or LOC103646324 or LOC100383462 or LOC100282326 or LOC103639279 or LOC100282326 or GRMZM2G316256 or LOC100282326 or GRMZM2G093346 or LOC100282326 or LOC542369 or LOC100282326 or LOC100193965 or LOC100282326 or cat3 or LOC100282326 or LOC103647558 or LOC100282326 or LOC542476 or LOC100282326 or LOC542230 or LOC100282326 or LOC100285887 or LOC100282326 or LOC100383462 or LOC103639279 or GRMZM2G316256 or LOC103639279 or GRMZM2G093346 or LOC103639279 or LOC542369 or LOC103639279 or LOC100193965 or LOC103639279 or cat3 or LOC103639279 or LOC103647558 or LOC103639279 or LOC542476 or LOC103639279 or LOC542230 or LOC103639279 or LOC100285887 or LOC103639279 or LOC100383462 or GRMZM2G316256 or GRMZM2G093346 or GRMZM2G316256 or LOC542369 or GRMZM2G316256 or LOC100193965 or GRMZM2G316256 or cat3 or GRMZM2G316256 or LOC103647558 or GRMZM2G316256 or LOC542476 or GRMZM2G316256 or LOC542230 or GRMZM2G316256 or LOC100285887 or GRMZM2G316256 or LOC100383462 or GRMZM2G093346 or LOC542369 or GRMZM2G093346 or LOC100193965 or GRMZM2G093346 or cat3 or GRMZM2G093346 or LOC103647558 or GRMZM2G093346 or LOC542476 or GRMZM2G093346 or LOC542230 or GRMZM2G093346 or LOC100285887 or GRMZM2G093346 or LOC100383462 or LOC542369 or LOC100193965 or LOC542369 or cat3 or LOC542369 or LOC103647558 or LOC542369 or LOC542476 or LOC542369 or LOC542230 or LOC542369 or LOC100285887 or LOC542369 or LOC100383462 or LOC100193965 or cat3 or LOC100193965 or LOC103647558 or LOC100193965 or LOC542476 or LOC100193965 or LOC542230 or LOC100193965 or LOC100285887 or LOC100193965 or LOC100383462 or cat3 or LOC103647558 or cat3 or LOC542476 or cat3 or LOC542230 or cat3 or LOC100285887 or cat3 or LOC100383462 or LOC103647558 or LOC542476 or LOC103647558 or LOC542230 or LOC103647558 or LOC100285887 or LOC103647558 or LOC100383462 or LOC542476 or LOC542230 or LOC542476 or LOC100285887 or LOC542476 or LOC100383462 or LOC542230 or LOC100285887 or LOC542230 or LOC100383462 or LOC100285887 or LOC100383462 | -
hydrogen-peroxide hydrogen-peroxide oxidoreductase | 2 Hydrogen Peroxide => 2 H2O + Oxygen |  Bundle sheath plastid | - | LOC542369 or LOC103646324 or LOC100282326 or LOC103646324 or LOC103639279 or LOC103646324 or GRMZM2G316256 or LOC103646324 or GRMZM2G093346 or LOC103646324 or LOC542369 or LOC103646324 or LOC100193965 or LOC103646324 or cat3 or LOC103646324 or LOC103647558 or LOC103646324 or LOC542476 or LOC103646324 or LOC542230 or LOC103646324 or LOC100285887 or LOC103646324 or LOC100383462 or LOC100282326 or LOC103639279 or LOC100282326 or GRMZM2G316256 or LOC100282326 or GRMZM2G093346 or LOC100282326 or LOC542369 or LOC100282326 or LOC100193965 or LOC100282326 or cat3 or LOC100282326 or LOC103647558 or LOC100282326 or LOC542476 or LOC100282326 or LOC542230 or LOC100282326 or LOC100285887 or LOC100282326 or LOC100383462 or LOC103639279 or GRMZM2G316256 or LOC103639279 or GRMZM2G093346 or LOC103639279 or LOC542369 or LOC103639279 or LOC100193965 or LOC103639279 or cat3 or LOC103639279 or LOC103647558 or LOC103639279 or LOC542476 or LOC103639279 or LOC542230 or LOC103639279 or LOC100285887 or LOC103639279 or LOC100383462 or GRMZM2G316256 or GRMZM2G093346 or GRMZM2G316256 or LOC542369 or GRMZM2G316256 or LOC100193965 or GRMZM2G316256 or cat3 or GRMZM2G316256 or LOC103647558 or GRMZM2G316256 or LOC542476 or GRMZM2G316256 or LOC542230 or GRMZM2G316256 or LOC100285887 or GRMZM2G316256 or LOC100383462 or GRMZM2G093346 or LOC542369 or GRMZM2G093346 or LOC100193965 or GRMZM2G093346 or cat3 or GRMZM2G093346 or LOC103647558 or GRMZM2G093346 or LOC542476 or GRMZM2G093346 or LOC542230 or GRMZM2G093346 or LOC100285887 or GRMZM2G093346 or LOC100383462 or LOC542369 or LOC100193965 or LOC542369 or cat3 or LOC542369 or LOC103647558 or LOC542369 or LOC542476 or LOC542369 or LOC542230 or LOC542369 or LOC100285887 or LOC542369 or LOC100383462 or LOC100193965 or cat3 or LOC100193965 or LOC103647558 or LOC100193965 or LOC542476 or LOC100193965 or LOC542230 or LOC100193965 or LOC100285887 or LOC100193965 or LOC100383462 or cat3 or LOC103647558 or cat3 or LOC542476 or cat3 or LOC542230 or cat3 or LOC100285887 or cat3 or LOC100383462 or LOC103647558 or LOC542476 or LOC103647558 or LOC542230 or LOC103647558 or LOC100285887 or LOC103647558 or LOC100383462 or LOC542476 or LOC542230 or LOC542476 or LOC100285887 or LOC542476 or LOC100383462 or LOC542230 or LOC100285887 or LOC542230 or LOC100383462 or LOC100285887 or LOC100383462 | -
hydrogen-peroxide hydrogen-peroxide oxidoreductase | 2 Hydrogen Peroxide => Oxygen + 2 H2O |  Bundle Sheath Peroxisome | - | LOC542369 or LOC103646324 or LOC100282326 or LOC103646324 or LOC103639279 or LOC103646324 or GRMZM2G316256 or LOC103646324 or GRMZM2G093346 or LOC103646324 or LOC542369 or LOC103646324 or LOC100193965 or LOC103646324 or cat3 or LOC103646324 or LOC103647558 or LOC103646324 or LOC542476 or LOC103646324 or LOC542230 or LOC103646324 or LOC100285887 or LOC103646324 or LOC100383462 or LOC100282326 or LOC103639279 or LOC100282326 or GRMZM2G316256 or LOC100282326 or GRMZM2G093346 or LOC100282326 or LOC542369 or LOC100282326 or LOC100193965 or LOC100282326 or cat3 or LOC100282326 or LOC103647558 or LOC100282326 or LOC542476 or LOC100282326 or LOC542230 or LOC100282326 or LOC100285887 or LOC100282326 or LOC100383462 or LOC103639279 or GRMZM2G316256 or LOC103639279 or GRMZM2G093346 or LOC103639279 or LOC542369 or LOC103639279 or LOC100193965 or LOC103639279 or cat3 or LOC103639279 or LOC103647558 or LOC103639279 or LOC542476 or LOC103639279 or LOC542230 or LOC103639279 or LOC100285887 or LOC103639279 or LOC100383462 or GRMZM2G316256 or GRMZM2G093346 or GRMZM2G316256 or LOC542369 or GRMZM2G316256 or LOC100193965 or GRMZM2G316256 or cat3 or GRMZM2G316256 or LOC103647558 or GRMZM2G316256 or LOC542476 or GRMZM2G316256 or LOC542230 or GRMZM2G316256 or LOC100285887 or GRMZM2G316256 or LOC100383462 or GRMZM2G093346 or LOC542369 or GRMZM2G093346 or LOC100193965 or GRMZM2G093346 or cat3 or GRMZM2G093346 or LOC103647558 or GRMZM2G093346 or LOC542476 or GRMZM2G093346 or LOC542230 or GRMZM2G093346 or LOC100285887 or GRMZM2G093346 or LOC100383462 or LOC542369 or LOC100193965 or LOC542369 or cat3 or LOC542369 or LOC103647558 or LOC542369 or LOC542476 or LOC542369 or LOC542230 or LOC542369 or LOC100285887 or LOC542369 or LOC100383462 or LOC100193965 or cat3 or LOC100193965 or LOC103647558 or LOC100193965 or LOC542476 or LOC100193965 or LOC542230 or LOC100193965 or LOC100285887 or LOC100193965 or LOC100383462 or cat3 or LOC103647558 or cat3 or LOC542476 or cat3 or LOC542230 or cat3 or LOC100285887 or cat3 or LOC100383462 or LOC103647558 or LOC542476 or LOC103647558 or LOC542230 or LOC103647558 or LOC100285887 or LOC103647558 or LOC100383462 or LOC542476 or LOC542230 or LOC542476 or LOC100285887 or LOC542476 or LOC100383462 or LOC542230 or LOC100285887 or LOC542230 or LOC100383462 or LOC100285887 or LOC100383462 | -
hydrogen-peroxide hydrogen-peroxide oxidoreductase | 2 Hydrogen Peroxide => 2 H2O + Oxygen |  Mesophyll cytosol | - | LOC542369 or LOC103646324 or LOC100282326 or LOC103646324 or LOC103639279 or LOC103646324 or GRMZM2G316256 or LOC103646324 or GRMZM2G093346 or LOC103646324 or LOC542369 or LOC103646324 or LOC100193965 or LOC103646324 or cat3 or LOC103646324 or LOC103647558 or LOC103646324 or LOC542476 or LOC103646324 or LOC542230 or LOC103646324 or LOC100285887 or LOC103646324 or LOC100383462 or LOC100282326 or LOC103639279 or LOC100282326 or GRMZM2G316256 or LOC100282326 or GRMZM2G093346 or LOC100282326 or LOC542369 or LOC100282326 or LOC100193965 or LOC100282326 or cat3 or LOC100282326 or LOC103647558 or LOC100282326 or LOC542476 or LOC100282326 or LOC542230 or LOC100282326 or LOC100285887 or LOC100282326 or LOC100383462 or LOC103639279 or GRMZM2G316256 or LOC103639279 or GRMZM2G093346 or LOC103639279 or LOC542369 or LOC103639279 or LOC100193965 or LOC103639279 or cat3 or LOC103639279 or LOC103647558 or LOC103639279 or LOC542476 or LOC103639279 or LOC542230 or LOC103639279 or LOC100285887 or LOC103639279 or LOC100383462 or GRMZM2G316256 or GRMZM2G093346 or GRMZM2G316256 or LOC542369 or GRMZM2G316256 or LOC100193965 or GRMZM2G316256 or cat3 or GRMZM2G316256 or LOC103647558 or GRMZM2G316256 or LOC542476 or GRMZM2G316256 or LOC542230 or GRMZM2G316256 or LOC100285887 or GRMZM2G316256 or LOC100383462 or GRMZM2G093346 or LOC542369 or GRMZM2G093346 or LOC100193965 or GRMZM2G093346 or cat3 or GRMZM2G093346 or LOC103647558 or GRMZM2G093346 or LOC542476 or GRMZM2G093346 or LOC542230 or GRMZM2G093346 or LOC100285887 or GRMZM2G093346 or LOC100383462 or LOC542369 or LOC100193965 or LOC542369 or cat3 or LOC542369 or LOC103647558 or LOC542369 or LOC542476 or LOC542369 or LOC542230 or LOC542369 or LOC100285887 or LOC542369 or LOC100383462 or LOC100193965 or cat3 or LOC100193965 or LOC103647558 or LOC100193965 or LOC542476 or LOC100193965 or LOC542230 or LOC100193965 or LOC100285887 or LOC100193965 or LOC100383462 or cat3 or LOC103647558 or cat3 or LOC542476 or cat3 or LOC542230 or cat3 or LOC100285887 or cat3 or LOC100383462 or LOC103647558 or LOC542476 or LOC103647558 or LOC542230 or LOC103647558 or LOC100285887 or LOC103647558 or LOC100383462 or LOC542476 or LOC542230 or LOC542476 or LOC100285887 or LOC542476 or LOC100383462 or LOC542230 or LOC100285887 or LOC542230 or LOC100383462 or LOC100285887 or LOC100383462 | -
hydrogen-peroxide hydrogen-peroxide oxidoreductase | 2 Hydrogen Peroxide => 2 H2O + Oxygen |  Mesophyll plastid | - | LOC542369 or LOC103646324 or LOC100282326 or LOC103646324 or LOC103639279 or LOC103646324 or GRMZM2G316256 or LOC103646324 or GRMZM2G093346 or LOC103646324 or LOC542369 or LOC103646324 or LOC100193965 or LOC103646324 or cat3 or LOC103646324 or LOC103647558 or LOC103646324 or LOC542476 or LOC103646324 or LOC542230 or LOC103646324 or LOC100285887 or LOC103646324 or LOC100383462 or LOC100282326 or LOC103639279 or LOC100282326 or GRMZM2G316256 or LOC100282326 or GRMZM2G093346 or LOC100282326 or LOC542369 or LOC100282326 or LOC100193965 or LOC100282326 or cat3 or LOC100282326 or LOC103647558 or LOC100282326 or LOC542476 or LOC100282326 or LOC542230 or LOC100282326 or LOC100285887 or LOC100282326 or LOC100383462 or LOC103639279 or GRMZM2G316256 or LOC103639279 or GRMZM2G093346 or LOC103639279 or LOC542369 or LOC103639279 or LOC100193965 or LOC103639279 or cat3 or LOC103639279 or LOC103647558 or LOC103639279 or LOC542476 or LOC103639279 or LOC542230 or LOC103639279 or LOC100285887 or LOC103639279 or LOC100383462 or GRMZM2G316256 or GRMZM2G093346 or GRMZM2G316256 or LOC542369 or GRMZM2G316256 or LOC100193965 or GRMZM2G316256 or cat3 or GRMZM2G316256 or LOC103647558 or GRMZM2G316256 or LOC542476 or GRMZM2G316256 or LOC542230 or GRMZM2G316256 or LOC100285887 or GRMZM2G316256 or LOC100383462 or GRMZM2G093346 or LOC542369 or GRMZM2G093346 or LOC100193965 or GRMZM2G093346 or cat3 or GRMZM2G093346 or LOC103647558 or GRMZM2G093346 or LOC542476 or GRMZM2G093346 or LOC542230 or GRMZM2G093346 or LOC100285887 or GRMZM2G093346 or LOC100383462 or LOC542369 or LOC100193965 or LOC542369 or cat3 or LOC542369 or LOC103647558 or LOC542369 or LOC542476 or LOC542369 or LOC542230 or LOC542369 or LOC100285887 or LOC542369 or LOC100383462 or LOC100193965 or cat3 or LOC100193965 or LOC103647558 or LOC100193965 or LOC542476 or LOC100193965 or LOC542230 or LOC100193965 or LOC100285887 or LOC100193965 or LOC100383462 or cat3 or LOC103647558 or cat3 or LOC542476 or cat3 or LOC542230 or cat3 or LOC100285887 or cat3 or LOC100383462 or LOC103647558 or LOC542476 or LOC103647558 or LOC542230 or LOC103647558 or LOC100285887 or LOC103647558 or LOC100383462 or LOC542476 or LOC542230 or LOC542476 or LOC100285887 or LOC542476 or LOC100383462 or LOC542230 or LOC100285887 or LOC542230 or LOC100383462 or LOC100285887 or LOC100383462 | -
L-glutamate ferredoxin oxidoreductase (transaminating) | 2 H+ + Gln + 2 Reduced Ferredoxin + 2-Ketoglutarate => 2 Oxidized Ferredoxin + 2 Glt |  Bundle sheath plastid | - | LOC542710 | -
L-glutamate ferredoxin oxidoreductase (transaminating) | 2 H+ + Gln + 2 Reduced Ferredoxin + 2-Ketoglutarate => 2 Oxidized Ferredoxin + 2 Glt |  Mesophyll plastid | - | LOC542710 | -
Glyoxylate oxygen oxidoreductase | H2O + Oxygen + Glyox => Hydrogen Peroxide + Oxalate |  Bundle sheath mitochondria | - | - | -
Glycolate oxygen 2-oxidoreductase | Oxygen + Glycolate => Glyox + Hydrogen Peroxide |  Bundle Sheath Peroxisome | - | LOC100279535 | -
Glyoxylate oxygen oxidoreductase | Glyox + Oxygen + H2O => Hydrogen Peroxide + Oxalate |  Bundle Sheath Peroxisome | - | - | -
Oxalate carboxy-lyase | Oxalate => Carboxyl-Group + CO2 |  Bundle Sheath Peroxisome | - | ACG37538 | -
isocitrate glyoxylate-lyase (succinate-forming) | (1R,2S)-1-Hydroxypropane-1,2,3-Tricarboxylate => Suc + Glyox |  Bundle sheath cytosol | - | LOC103633249 | -
Glyoxylate oxygen oxidoreductase | H2O + Glyox + Oxygen => Oxalate + Hydrogen Peroxide |  Bundle sheath cytosol | - | - | -
Glycolate NAD+ oxidoreductase | Glycolate + NAD <=> Glyox + H+ + NADH |  Bundle sheath cytosol | - | LOC100281069 | -
isocitrate glyoxylate-lyase (succinate-forming) | (1R,2S)-1-Hydroxypropane-1,2,3-Tricarboxylate => Glyox + Suc |  Bundle sheath plastid | - | LOC103633249 | -
Glyoxylate oxygen oxidoreductase | H2O + Oxygen + Glyox => Hydrogen Peroxide + Oxalate |  Bundle sheath plastid | - | - | -
Oxalate carboxy-lyase | Oxalate => CO2 + Carboxyl-Group |  Bundle sheath plastid | - | ACG37538 | -
isocitrate glyoxylate-lyase (succinate-forming) | (1R,2S)-1-Hydroxypropane-1,2,3-Tricarboxylate => Suc + Glyox |  Mesophyll cytosol | - | LOC103633249 | -
Glyoxylate oxygen oxidoreductase | H2O + Glyox + Oxygen => Oxalate + Hydrogen Peroxide |  Mesophyll cytosol | - | - | -
Glycolate NAD+ oxidoreductase | Glycolate + NAD <=> Glyox + H+ + NADH |  Mesophyll cytosol | - | LOC100281069 | -
isocitrate glyoxylate-lyase (succinate-forming) | (1R,2S)-1-Hydroxypropane-1,2,3-Tricarboxylate => Glyox + Suc |  Mesophyll plastid | - | LOC103633249 | -
Glyoxylate oxygen oxidoreductase | H2O + Oxygen + Glyox => Hydrogen Peroxide + Oxalate |  Mesophyll plastid | - | - | -
Formate NAD+ oxidoreductase | NAD + Carboxyl-Group => H+ + NADH + CO2 |  Bundle sheath mitochondria | - | LOC103638381 | -
Formate NAD+ oxidoreductase | NAD + Carboxyl-Group => H+ + NADH + CO2 |  Mesophyll mitochondria | - | LOC103638381 | -
10-Formyltetrahydrofolate amidohydrolase | H2O + 10-Formyl-Thf => Carboxyl-Group + Tetrahydrofolate |  Bundle sheath plastid | - | LOC100286111 | -
glycine synthase|glycine cleavage system | NAD + Gly + Tetrahydrofolate => H+ + CO2 + NADH + Ammonia + 5,10-Methylenetetrahydrofolate |  Bundle sheath plastid | - | GRMZM2G076673 | -
10-Formyltetrahydrofolate amidohydrolase | H2O + 10-Formyl-Thf => Carboxyl-Group + Tetrahydrofolate |  Mesophyll plastid | - | LOC100286111 | -
glycine synthase|glycine cleavage system | NAD + Gly + Tetrahydrofolate => NADH + CO2 + H+ + Ammonia + 5,10-Methylenetetrahydrofolate |  Mesophyll plastid | - | GRMZM2G076673 | -
glycine synthase|glycine cleavage system | Gly + NAD + Tetrahydrofolate => Ammonia + CO2 + H+ + NADH + 5,10-Methylenetetrahydrofolate |  Bundle sheath cytosol | - | GRMZM2G076673 | -
(R)-3-Hydroxybutanoyl-CoA NADP+ oxidoreductase | H+ + NADPH + Acetoacetyl-CoA => NADP + (R)-3-Hydroxybutanoyl-CoA |  Bundle Sheath Peroxisome | - | LOC103638302 or gl8 or LOC103638302 or LOC103653730 or LOC103638302 or LOC103634953 or gl8 or LOC103653730 or gl8 or LOC103634953 or LOC103653730 or LOC103634953 | -
(3R)-3-Hydroxybutanoyl-CoA hydro-lyase | (R)-3-Hydroxybutanoyl-CoA <=> H2O + Crotonoyl-CoA |  Bundle Sheath Peroxisome | - | LOC103630229 | -
D-Ribulose 1,5-bisphosphate oxygenase | Oxygen + D-Ribulose 1,5-Bisphosphate => 3-Phospho-D-Glycerate + 2-Phosphoglycolate |  Bundle sheath plastid | - | LOC100279574 or GRMZM2G448344 or (rbcL and rbcL and rbcL and rbcL) | -
2-Phosphoglycolate phosphohydrolase | H2O + 2-Phosphoglycolate => Orthophosphate + Glycolate |  Bundle sheath plastid | - | NP_001130178 or LOC100283340 or LOC100194104 or LOC100283340 or LOC100193796 or LOC100283340 or GRMZM2G475293 or LOC100283340 or LOC100381841 or LOC100283340 or GRMZM2G170915 or LOC100283340 or LOC100278302 or LOC100283340 or LOC103633527 or LOC100283340 or LOC100192895 or LOC100283340 or LOC100283746 or LOC100283340 or LOC100282341 or LOC100283340 or LOC100273744 or LOC100283340 or LOC100274186 or LOC100283340 or LOC100285779 or LOC100283340 or LOC100280751 or LOC100283340 or LOC100193468 or LOC100283340 or LOC100280294 or LOC100283340 or LOC100283175 or LOC100283340 or LOC100191272 or LOC100194104 or LOC100193796 or LOC100194104 or GRMZM2G475293 or LOC100194104 or LOC100381841 or LOC100194104 or GRMZM2G170915 or LOC100194104 or LOC100278302 or LOC100194104 or LOC103633527 or LOC100194104 or LOC100192895 or LOC100194104 or LOC100283746 or LOC100194104 or LOC100282341 or LOC100194104 or LOC100273744 or LOC100194104 or LOC100274186 or LOC100194104 or LOC100285779 or LOC100194104 or LOC100280751 or LOC100194104 or LOC100193468 or LOC100194104 or LOC100280294 or LOC100194104 or LOC100283175 or LOC100194104 or LOC100191272 or LOC100193796 or GRMZM2G475293 or LOC100193796 or LOC100381841 or LOC100193796 or GRMZM2G170915 or LOC100193796 or LOC100278302 or LOC100193796 or LOC103633527 or LOC100193796 or LOC100192895 or LOC100193796 or LOC100283746 or LOC100193796 or LOC100282341 or LOC100193796 or LOC100273744 or LOC100193796 or LOC100274186 or LOC100193796 or LOC100285779 or LOC100193796 or LOC100280751 or LOC100193796 or LOC100193468 or LOC100193796 or LOC100280294 or LOC100193796 or LOC100283175 or LOC100193796 or LOC100191272 or GRMZM2G475293 or LOC100381841 or GRMZM2G475293 or GRMZM2G170915 or GRMZM2G475293 or LOC100278302 or GRMZM2G475293 or LOC103633527 or GRMZM2G475293 or LOC100192895 or GRMZM2G475293 or LOC100283746 or GRMZM2G475293 or LOC100282341 or GRMZM2G475293 or LOC100273744 or GRMZM2G475293 or LOC100274186 or GRMZM2G475293 or LOC100285779 or GRMZM2G475293 or LOC100280751 or GRMZM2G475293 or LOC100193468 or GRMZM2G475293 or LOC100280294 or GRMZM2G475293 or LOC100283175 or GRMZM2G475293 or LOC100191272 or LOC100381841 or GRMZM2G170915 or LOC100381841 or LOC100278302 or LOC100381841 or LOC103633527 or LOC100381841 or LOC100192895 or LOC100381841 or LOC100283746 or LOC100381841 or LOC100282341 or LOC100381841 or LOC100273744 or LOC100381841 or LOC100274186 or LOC100381841 or LOC100285779 or LOC100381841 or LOC100280751 or LOC100381841 or LOC100193468 or LOC100381841 or LOC100280294 or LOC100381841 or LOC100283175 or LOC100381841 or LOC100191272 or GRMZM2G170915 or LOC100278302 or GRMZM2G170915 or LOC103633527 or GRMZM2G170915 or LOC100192895 or GRMZM2G170915 or LOC100283746 or GRMZM2G170915 or LOC100282341 or GRMZM2G170915 or LOC100273744 or GRMZM2G170915 or LOC100274186 or GRMZM2G170915 or LOC100285779 or GRMZM2G170915 or LOC100280751 or GRMZM2G170915 or LOC100193468 or GRMZM2G170915 or LOC100280294 or GRMZM2G170915 or LOC100283175 or GRMZM2G170915 or LOC100191272 or LOC100278302 or LOC103633527 or LOC100278302 or LOC100192895 or LOC100278302 or LOC100283746 or LOC100278302 or LOC100282341 or LOC100278302 or LOC100273744 or LOC100278302 or LOC100274186 or LOC100278302 or LOC100285779 or LOC100278302 or LOC100280751 or LOC100278302 or LOC100193468 or LOC100278302 or LOC100280294 or LOC100278302 or LOC100283175 or LOC100278302 or LOC100191272 or LOC103633527 or LOC100192895 or LOC103633527 or LOC100283746 or LOC103633527 or LOC100282341 or LOC103633527 or LOC100273744 or LOC103633527 or LOC100274186 or LOC103633527 or LOC100285779 or LOC103633527 or LOC100280751 or LOC103633527 or LOC100193468 or LOC103633527 or LOC100280294 or LOC103633527 or LOC100283175 or LOC103633527 or LOC100191272 or LOC100192895 or LOC100283746 or LOC100192895 or LOC100282341 or LOC100192895 or LOC100273744 or LOC100192895 or LOC100274186 or LOC100192895 or LOC100285779 or LOC100192895 or LOC100280751 or LOC100192895 or LOC100193468 or LOC100192895 or LOC100280294 or LOC100192895 or LOC100283175 or LOC100192895 or LOC100191272 or LOC100283746 or LOC100282341 or LOC100283746 or LOC100273744 or LOC100283746 or LOC100274186 or LOC100283746 or LOC100285779 or LOC100283746 or LOC100280751 or LOC100283746 or LOC100193468 or LOC100283746 or LOC100280294 or LOC100283746 or LOC100283175 or LOC100283746 or LOC100191272 or LOC100282341 or LOC100273744 or LOC100282341 or LOC100274186 or LOC100282341 or LOC100285779 or LOC100282341 or LOC100280751 or LOC100282341 or LOC100193468 or LOC100282341 or LOC100280294 or LOC100282341 or LOC100283175 or LOC100282341 or LOC100191272 or LOC100273744 or LOC100274186 or LOC100273744 or LOC100285779 or LOC100273744 or LOC100280751 or LOC100273744 or LOC100193468 or LOC100273744 or LOC100280294 or LOC100273744 or LOC100283175 or LOC100273744 or LOC100191272 or LOC100274186 or LOC100285779 or LOC100274186 or LOC100280751 or LOC100274186 or LOC100193468 or LOC100274186 or LOC100280294 or LOC100274186 or LOC100283175 or LOC100274186 or LOC100191272 or LOC100285779 or LOC100280751 or LOC100285779 or LOC100193468 or LOC100285779 or LOC100280294 or LOC100285779 or LOC100283175 or LOC100285779 or LOC100191272 or LOC100280751 or LOC100193468 or LOC100280751 or LOC100280294 or LOC100280751 or LOC100283175 or LOC100280751 or LOC100191272 or LOC100193468 or LOC100280294 or LOC100193468 or LOC100283175 or LOC100193468 or LOC100191272 or LOC100280294 or LOC100283175 or LOC100280294 or LOC100191272 or LOC100283175 or LOC100191272 | -
Glycolate oxygen 2-oxidoreductase | Oxygen + Glycolate => Hydrogen Peroxide + Glyox |  Bundle sheath plastid | - | LOC100279535 | -

Genes: LOC542369, LOC103646324, LOC100282326, LOC103639279, GRMZM2G316256, GRMZM2G093346, LOC100193965, cat3, LOC103647558, LOC542476, LOC542230, LOC100285887, LOC100383462, LOC542710, LOC100279535, LOC103633249, LOC103638381, ACG37538, LOC100281069, LOC100286111, GRMZM2G076673, NP_001130178, LOC100283340, LOC100194104, LOC100193796, GRMZM2G475293, LOC100381841, GRMZM2G170915, LOC100278302, LOC103633527, LOC100192895, LOC100283746, LOC100282341, LOC100273744, LOC100274186, LOC100285779, LOC100280751, LOC100193468, LOC100280294, LOC100283175, LOC100191272, LOC103638302, gl8, LOC103653730, LOC103634953, LOC103630229, LOC100279574, GRMZM2G448344, rbcL

Subsystem: Glyoxylate and dicarboxylate metabolism